A KEGG organism pathway
Organism: Helicobacter pylori SJM180 (Prokaryotes > Bacteria > Campylobacterota > Helicobacter)
The steps and any description are KEGG's general ones. This genome's genes are matched to them by orthology.

[Genes]
  HPSJM_07970: transcription-repair coupling factor [K03723; EC 5.6.2.4]
  uvrA (HPSJM_03565): excinuclease ABC subunit A [K03701]
  HPSJM_05510: excinuclease ABC subunit B [K03702]
  uvrC (HPSJM_04160): excinuclease ABC subunit C [K03703]
  HPSJM_07540: putative ATP-dependent DNA helicase [K03657; EC 5.6.2.4]
  HPSJM_04645: rep helicase, single-stranded DNA-dependent ATPase (rep) [K03657; EC 5.6.2.4]
  ligA (HPSJM_03115): NAD-dependent DNA ligase LigA [K01972; EC 6.5.1.2]

The pathway described above: Nucleotide excision repair - Helicobacter pylori SJM180
KEGG pathway hpm03420
Class: Genetic Information Processing > Replication and repair
